Protein export - Capnocytophaga sp. oral taxon 323
KEGG pathway col03060
Organism: Capnocytophaga sp. oral taxon 323 (Prokaryotes > Bacteria > Bacteroidota > Capnocytophaga)
The steps and any description are KEGG's general ones. This genome's genes are matched to them by orthology.
Class: Genetic Information Processing > Folding, sorting and degradation

## Genes
* AM608_09750: preprotein translocase subunit SecY [K03076]
* AM608_05620: preprotein translocase subunit SecE [K03073]
* AM608_05135: preprotein translocase subunit SecG [K03075]
* AM608_03400: preprotein translocase subunit SecD [K12257]
* AM608_02335: preprotein translocase subunit YajC [K03210]
* AM608_04355: hypothetical protein [K03217]
* secA (AM608_05860): preprotein translocase subunit SecA [K03070; EC 7.4.2.8]
* AM608_01420: signal recognition particle [K03106; EC 3.6.5.4]
* AM608_03230: cell division protein FtsY [K03110]
* AM608_08105: twin-arginine translocation protein, TatA/E family subunit [K03116]
* AM608_08645: preprotein translocase subunit TatA [K03116]
* AM608_08655: preprotein translocase subunit TatA [K03116]
* AM608_00490: preprotein translocase subunit TatC [K03118]
* AM608_01540: signal peptidase I [K03100; EC 3.4.21.89]
* AM608_02685: lipoprotein signal peptidase [K03101; EC 3.4.23.36]
